Path2Models BMID000000142059: Ascorbate and aldarate metabolism
Organism: Pseudomonas putida ND6
7 reactions and 6 genes.
The model assigns no subsystems; reactions are grouped by the KEGG pathway of their KEGG reaction, so a group may be only a fragment of its pathway. Arrows are two-way because the pipeline did not curate directions.

reaction | equation | compartment | EC | gene rule | PMID
MNXR2675_i: D-Glucarate hydro-lyase | H2O + 5-dehydro-4-deoxy-D-glucarate(2-) <=> D-glucarate | intracellular | 4.2.1.40 | YSA_03618 | -
MNXR17798_i: D-glucarate hydro-lyase | H2O + 2-dehydro-3-deoxy-D-glucarate(2-) <=> D-glucarate | intracellular | 4.2.1.40 | YSA_03618 | -
MNXR31570_i: D-Glucuronolactone:NAD+ oxidoreductase | 3 H(+) + NADH(2-) + D-glucarate <=> D-glucurono-6,3-lactone + 2 H2O + NAD(+) | intracellular | 1.2.1.3 | YSA_04641 or YSA_09693 | -
MNXR24865_i: UDP-glucose:NAD+ 6-oxidoreductase | H2O + UDP-D-glucose(2-) + 2 NAD(+) <=> 3 H(+) + 2 NADH(2-) + UDP-alpha-D-glucuronate(3-) | intracellular | 1.1.1.22 | YSA_10069 | -
MNXR2498_i: galactarate hydro-lyase (5-dehydro-4-deoxy-D-glucarate-forming) | H2O + 5-dehydro-4-deoxy-D-glucarate(2-) <=> D-galactarate | intracellular | 4.2.1.42 | YSA_09612 | -
MNXR7639_i: 5-Dehydro-4-deoxy-D-glucarate hydro-lyase (decarboxylating) | H(+) + 5-dehydro-4-deoxy-D-glucarate(2-) <=> CO(2) + H2O + 2,5-dioxopentanoate | intracellular | 4.2.1.41 | YSA_09616 | -
MNXR5727_i: 2,5-dioxopentanoate:NADP+ 5-oxidoreductase | H2O + NADP(+) + 2,5-dioxopentanoate <=> 2 H(+) + 2-oxoglutarate + NADPH | intracellular | 1.2.1.-, 1.2.1.26, 1.2.1.3 | YSA_04641 or YSA_09693 | -